One subsystem of AGORA2 Streptococcus agalactiae GB00112, a genome-scale metabolic model of Streptococcus agalactiae GB00112, version 2.01: 9 reactions and 6 genes.

reaction | equation | compartment | EC | gene rule | PMID
geranylgeranyltranstransferase | 2-trans,6-trans,10-trans-geranylgeranyl diphosphate(3-) + Isopentenyl diphosphate => all-trans-Pentaprenyl diphosphate + Diphosphate | cytosol | 2.5.1.81 | GB112_RS112210 | -
trans-pentaprenyltranstransferase | Isopentenyl diphosphate + all-trans-Pentaprenyl diphosphate => all-trans-Hexaprenyl diphosphate + Diphosphate | cytosol | 2.5.1.90 | GB112_RS112210 | -
trans-hexaprenyltranstransferase | all-trans-Hexaprenyl diphosphate + Isopentenyl diphosphate => all-trans-Heptaprenyl diphosphate + Diphosphate | cytosol | 2.5.1.30 | GB112_RS112210 and unknown gene | -
all-trans-Heptaprenyltransferase | all-trans-Heptaprenyl diphosphate + Isopentenyl diphosphate => all-trans-Octaprenyl diphosphate + Diphosphate | cytosol | 2.5.1.90 | - | -
Hexaprenyl-pyrophosphate-synthase | Farnesyl diphosphate + 3 Isopentenyl diphosphate => all-trans-Hexaprenyl diphosphate + 3 Diphosphate | cytosol | 2.5.1.83 | - | -
dimethylallyl-diphosphate:leachianone-G 2-dimethylallyltransferase | Dimethylallyl diphosphate + Leachianone G <=> Diphosphate + Sophoraflavanone G | cytosol | - | GB112_RS119520 | -
2-C-methyl-D-erythritol 4-phosphate cytidylyltransferase | 2-C-methyl-D-erythritol 4-phosphate + CTP + proton => 4-(cytidine 5-diphospho)-2-C-methyl-D-erythritol + Diphosphate | cytosol | 2.7.7.60 | WP_001865311.1 or GB112_RS119430 | -
4-(cytidine 5-diphospho)-2-C-methyl-D-erythritol kinase | 4-(cytidine 5-diphospho)-2-C-methyl-D-erythritol + ATP => 2-phospho-4-(cytidine 5-diphospho)-2-C-methyl-D-erythritol + ADP + proton | cytosol | 2.7.1.148 | GB112_RS114620 | -
S-prenyl-L-cysteine:oxygen oxidoreductase | Water + O2 + Prenyl-L-cysteine => L-cysteine + Hydrogen peroxide + Prenal | cytosol | - | WP_000438899.1 | -

Genes: GB112_RS114620, GB112_RS112210, GB112_RS119520, WP_001865311.1, GB112_RS119430, WP_000438899.1

Subsystem: Terpenoid backbone biosynthesis